A KEGG organism pathway
Organism: Synechococcus sp. WH 8101 (Prokaryotes > Bacteria > Cyanobacteriota > Synechococcus)
Projected from a reference pathway through KEGG orthologs, so not all of it need apply to this organism.
Only part of this genome's gene assignments is listed here.

[Reaction sequence 1 (genes listed for only part of it)]
(1) D-Fructose 6-phosphate <=> D-Mannose 6-phosphate. D-Mannose 6-phosphate <=> D-Fructose 6-phosphate (R00772, EC 5.3.1.8). Catalysed by mannose-1-phosphate guanylyltransferase / mannose-6-phosphate isomerase: SynWH8101_0161.
(2) D-Mannose 6-phosphate <=> D-Mannose 1-phosphate. Reaction R01818.
(3) D-Mannose 1-phosphate => GDP-mannose. GTP + D-Mannose 1-phosphate <=> Diphosphate + GDP-mannose (R00885, EC 2.7.7.13). Catalysed by mannose-1-phosphate guanylyltransferase / mannose-6-phosphate isomerase: SynWH8101_0161.

This pathway is Fructose and mannose metabolism - Synechococcus sp. WH 8101.
KEGG pathway synu00051
Class: Metabolism > Carbohydrate metabolism
